1496.3128.PATRIC.KEGGprot.bhi (csbl/cdifficile_diet_interactions): Fluorobenzoate degradation
Organism: an organism or community that the file does not name
3 reactions and 3 genes.
The model file names no subsystems; reactions are grouped by the subsystem or pathway that their identifiers have in BiGG, VMH, KEGG or MetaCyc, so a group may be only a fragment of its pathway.
Identifiers like mgy:MGMSRv2__3679 are KEGG genes, often of other species, which seem to stand in for this genome's matching genes.

1. 5-fluoromuconolactone lactonohydrolase (rxn07908_c), EC 3.1.1.45
   5-Fluoromuconolactone + H2O <=> F- + 2 H+ + Maleylacetate  (cytosol)
   Genes: mgy:MGMSRv2__3679 or pla:Plav_2252

2. 4-fluoromuconolactone lactonohydrolase (rxn07909_c), EC 3.1.1.45
   4-Fluoromuconolactone + H2O <=> 2 H+ + F- + Maleylacetate  (cytosol)
   Genes: mgy:MGMSRv2__3679 or pla:Plav_2252

3. 4-fluoromuconolactone lyase (decyclizing) (rxn07904_c), EC 5.5.1.1
   4-Fluoromuconolactone => 3-Fluoro-cis,cis-muconate + H+  (cytosol)
   Genes: pdx:Psed_0821

Genes: mgy:MGMSRv2__3679, pla:Plav_2252, pdx:Psed_0821